GCA_051201525.1 (dienerlab/2026_strain_course): pyrimidine deoxyribonucleotide phosphorylation
Organism: an organism or community that the file does not name
15 reactions and 1 gene.

reaction | equation | compartment | EC | gene rule | PMID
rxn00107_c0: ATP:2'-deoxy-5-hydroxymethylcytidine-5'-diphosphate phosphotransferase | ATP + 2'-Deoxy-5-hydroxymethylcytidine-5'-diphosphate <=> ADP + 2'-Deoxy-5-hydroxymethylcytidine-5'-triphosphate | cytosol | 2.7.4.6 | - | -
rxn00117_c0: ATP:UDP phosphotransferase | ATP + UDP <=> ADP + UTP | cytosol | 2.7.4.6 | - | -
rxn00119_c0: ATP:UMP phosphotransferase | H+ + ATP + UMP <=> ADP + UDP | cytosol | 2.7.4.22, 2.7.4.14 | CP170812_1_1892 | -
rxn00237_c0: ATP:GDP phosphotransferase | ATP + GDP <=> ADP + GTP | cytosol | 2.7.4.6 | - | -
rxn00238_c0: ATP:nucleoside-diphosphate phosphotransferase | ATP + NDP <=> ADP + NTP | cytosol | 2.7.4.6 | - | -
rxn00364_c0: ATP:CMP phosphotransferase | H+ + ATP + CMP => ADP + CDP | cytosol | 2.7.4.22, 2.7.4.14 | CP170812_1_1892 | -
rxn00409_c0: ATP:CDP phosphotransferase | ATP + CDP <=> ADP + CTP | cytosol | 2.7.4.6 | - | -
rxn00515_c0: ATP:IDP phosphotransferase | ATP + IDP <=> ADP + ITP | cytosol | 2.7.4.6 | - | -
rxn00839_c0: ATP:dADP phosphotransferase | ATP + dADP <=> ADP + dATP | cytosol | 2.7.4.6 | - | -
rxn01219_c0: ATP:dCMP phosphotransferase | H+ + ATP + dCMP <=> ADP + dCDP | cytosol | 2.7.4.22, 2.7.4.14 | CP170812_1_1892 | -
rxn01673_c0: ATP:dCDP phosphotransferase | ATP + dCDP <=> ADP + dCTP | cytosol | 2.7.4.6 | - | -
rxn01353_c0: ATP:dGDP phosphotransferase | ATP + dGDP <=> ADP + dGTP | cytosol | 2.7.4.6 | - | -
rxn01512_c0: ATP:dTDP phosphotransferase | ATP + dTDP <=> ADP + TTP | cytosol | 2.7.4.6 | - | -
rxn01678_c0: ATP:dUDP phosphotransferase | ATP + dUDP <=> ADP + dUTP | cytosol | 2.7.4.6 | - | -
rxn02517_c0: ATP:dIDP phosphotransferase | ATP + dIDP <=> ADP + dITP | cytosol | 2.7.4.6 | - | -